fatty acid beta-oxidation II (peroxisome) in Mesosutterella multiformis
Subsystem of 2259133.3 (emmamglass/ProbioticsAndWomensHealth), a genome-scale metabolic model of Mesosutterella multiformis. It holds 3 reactions and 3 genes.
The model file names no subsystems; reactions are grouped by the subsystem or pathway that their identifiers have in BiGG, VMH, KEGG or MetaCyc, so a group may be only a fragment of its pathway.
Identifiers like fnu:FN1424 are KEGG genes, often of other species, which seem to stand in for this genome's matching genes.

1. Acyl-Coa Oxidase (rxn35693_c), EC 1.3.3.6
   Hexanoyl-CoA + O2 -> H2O2 + (2E)-Hexenoyl-CoA  (cytosol)
   Genes: fnu:FN1424 or dalk:DSCA_58830 or boz:DBV39_08730

2. Acyl-Coa Oxidase (rxn35692_c), EC 1.3.3.6
   Myristoyl-CoA + O2 -> H2O2 + (2E)-Tetradecenoyl-CoA  (cytosol)
   Genes: dalk:DSCA_58830 or boz:DBV39_08730

3. Acyl-Coa Oxidase (rxn35691_c), EC 1.3.3.6
   O2 + Palmitoyl-CoA -> H2O2 + (2E)-Hexadecenoyl-CoA  (cytosol)
   Genes: dalk:DSCA_58830 or boz:DBV39_08730